Carbohydrate Metabolism in an organism or community that the file does not name
Subsystem of SRR9206360.asm1 (Gibbons-Lab/2021_microbiome_course_data), a genome-scale metabolic model of an organism or community that the file does not name. It holds 8 reactions and 5 genes.
The model file names no subsystems; reactions are grouped by the subsystem or pathway that their identifiers have in BiGG, VMH, KEGG or MetaCyc, so a group may be only a fragment of its pathway.

- Acetate + ATP → Acetyl adenylate + Diphosphate in the cytosol. Acetate CoA ligase AMP-forming, encoded by k141_50_407.
- Acetyl adenylate + CoA ⇌ Acetyl-CoA + AMP in the cytosol. Acetyl adenylate CoA ligase AMP-forming, encoded by k141_50_407.
- D-Glucose ⇌ Beta-D-Glucose in the cytosol. Alpha-D-Glucose 1-epimerase, no gene assigned.
- ATP + Beta-D-Glucose → ADP + Beta D glucose 6 phosphate + H+ in the cytosol. ATP D-glucose 6-phosphotransferase, encoded by k141_62_36.
- ATP + D-Gluconate → 6-Phospho-D-gluconate + ADP + H+ in the cytosol. Gluconokinase, encoded by k141_49_9.
- Alpha D-glucose ⇌ D-Glucose in the cytosol. Aldose 1-epimerase (EC 5.1.3.3), encoded by k141_23_26.
- ATP + D-Glucose → ADP + D-Glucose 6-phosphate + H+ in the cytosol. Hexokinase (D-glucose:ATP), encoded by k141_62_36.
- ATP + D-Ribose → ADP + Alpha-D-Ribose 5-phosphate + H+ in the cytosol. Ribokinase reversible, encoded by k141_14_274.

Genes: k141_50_407, k141_62_36, k141_49_9, k141_23_26, k141_14_274